CDP-diacylglycerol biosynthesis I in an organism or community that the file does not name
Subsystem of output_orthofinder_from_UTI89 (PaulineGHG/aucomana), a genome-scale metabolic model of an organism or community that the file does not name. It holds 4 reactions and 6 genes.

reaction | equation | compartment | EC | gene rule | PMID
GLYC3PDEHYDROGBIOSYN-RXN: glycerol-3-phosphate dehydrogenase (NAD+) | glycerone phosphate + NAD(P)H + H+ => sn-glycerol 3-phosphate + NAD(P)+ | cytosol | - | ECIAI1_3781 | -
RXN-1381: glycerol-3-phosphate acyltransferase | an acyl-CoA + sn-glycerol 3-phosphate => a 1-acyl-sn-glycerol 3-phosphate + CoA | cytosol | - | ECIAI1_4271 | -
RXN-1623: 1-acyl-sn-glycerol-3-phosphate acyltransferase | an acyl-CoA + a 1-acyl-sn-glycerol 3-phosphate => a 1,2-diacyl-sn-glycerol 3-phosphate + CoA | cytosol | - | (ECIAI1_3166) or (ECIAI1_4061) | -
CDPDIGLYSYN-RXN: phosphatidate cytidylyltransferase | H+ + CTP + a 1,2-diacyl-sn-glycerol 3-phosphate => a CDP-diacylglycerol + diphosphate | cytosol | - | (ECIAI1_1404) or (ECIAI1_0174) | -